AGORA2 Clostridioides difficile ATCC 9689: Galactose metabolism
Organism: Clostridioides difficile ATCC 9689
8 reactions and 20 genes.

1. 2-dehydro-3-deoxy-6-phosphogalactonate aldolase (DDPGALA), EC 4.1.2.21
   2-Dehydro-3-deoxy-D-galactonate 6-phosphate <=> Glyceraldehyde 3-phosphate + Pyruvate  (cytosol)
   Genes: M018_RS0110075 or WP_009896371.1
   MetaNetX MNXR55208

2. Tagatose-bisphosphate aldolase (TGBPA), EC 4.1.2.40
   D-Tagatose 1,6-biphosphate <=> Dihydroxyacetone phosphate + Glyceraldehyde 3-phosphate  (cytosol)
   Genes: M018_RS0103560 or M018_RS0112160
   MetaNetX MNXR51075

3. Galactokinase (GALK), EC 2.7.1.6
   ATP + D-Galactose => ADP + D-galactopyranose 1-phosphate + H+  (cytosol)
   MetaNetX MNXR32659

4. Galactose-1-Phosphate Uridylyltransferase (GALT), EC 2.7.7.10, 2.7.7.64
   D-galactopyranose 1-phosphate + H+ + UTP <=> Diphosphate + UDP-D-galactose(2-)  (cytosol)
   Genes: M018_RS0109480 or galT
   Rhea 14212; KEGG R00502; MetaNetX MNXR100014

5. UDPglucose 4-Epimerase (UDPG4E), EC 5.1.3.2
   UDPglucose <=> UDP-D-galactose(2-)  (cytosol)
   Genes: galE or M018_RS0103325
   KEGG R00291; MetaNetX MNXR105057

6. UTP-Glucose-1-Phosphate Uridylyltransferase (GALU), EC 2.7.7.9
   D-Glucose 1-phosphate + H+ + UTP <=> Diphosphate + UDPglucose  (cytosol)
   Genes: M018_RS0112380 or M018_RS0113980 or WP_009898715.1 or galU or M018_RS0103330
   MetaNetX MNXR69105

7. Galactitol-1-phosphate dehydrogenase (GLTPD), EC 1.1.1.251
   Galactitol 1-phosphate + NAD+ <=> H+ + NADH + D-Tagatose 6-phosphate  (cytosol)
   Genes: (M018_RS0101275 or M018_RS0118910 or WP_009897505.1 or WP_009897454.1 or M018_RS0101035 or WP_009895529.1 or M018_RS0101280) or (WP_009897505.1 or WP_009897454.1 or M018_RS0101275 or M018_RS0118910 or WP_009895529.1 or M018_RS0101035 or M018_RS0101280)
   MetaNetX MNXR2713

8. galactitol-1-phosphate:NAD+ oxidoreductase (GTLPOR)
   Galactitol 1-phosphate + NAD+ <=> L-Tagatose 6-phosphate + NADH  (cytosol)
   Genes: WP_009895529.1 or M018_RS0101035 or M018_RS0101280 or M018_RS0101275 or M018_RS0118910 or WP_009897505.1 or WP_009897454.1